One subsystem of AGORA2 Salmonella enterica subsp enterica serovar Enteritidis str CDC 2010K 1445, a genome-scale metabolic model of Salmonella enterica subsp enterica serovar Enteritidis str CDC 2010K 1445, version 2.01: 22 reactions and 33 genes.

1. aconitase (half-reaction A, Citrate hydro-lyase), EC 4.2.1.3
   Citrate ⇌ cis-Aconitate + H2O  (cytosol)
   Genes: SEEE1445_RS39125 or (SEEE1445_RS36235 and SEEE1445_RS36235)
   MetaNetX MNXR443

2. aconitase (half-reaction B, Isocitrate hydro-lyase), EC 4.2.1.3
   cis-Aconitate + H2O ⇌ Isocitrate  (cytosol)
   Genes: SEEE1445_RS39125 or (SEEE1445_RS36235 and SEEE1445_RS36235)
   MetaNetX MNXR30609

3. isocitrate dehydrogenase NAD irreversible
   Isocitrate + NAD+ → 2-Oxoglutarate + CO2 + NADH  (cytosol)

4. 2-oxoglutarate dehydrogenase, EC 1.2.4.2
   2-Oxoglutarate + H+ + Thiamine diphosphate → 3-Carboxy-1-hydroxypropyl-ThPP + CO2  (cytosol)
   Genes: 886717.3.3250_13.peg or 886717.3.47_11.peg or 886717.3.48_12.peg
   MetaNetX MNXR70375

5. 3-Carboxy-1-hydroxypropyl-ThPP:lipoamide, EC 1.2.4.2
   3-Carboxy-1-hydroxypropyl-ThPP + lipoamide ⇌ S-Succinyldihydrolipoamide + Thiamine diphosphate  (cytosol)
   Genes: 886717.3.3250_13.peg or 886717.3.47_11.peg or 886717.3.48_12.peg
   MetaNetX MNXR79613

6. Isocitrate Dehydrogenase (NADP), EC 1.1.1.42
   Isocitrate + NADP+ → 2-Oxoglutarate + CO2 + NADPH  (cytosol)
   Genes: 886717.3.2110_7.peg

7. Isocitrate lyase, EC 4.1.3.1
   Isocitrate → glyoxylate + Succinate  (cytosol)
   Genes: 886717.3.3887_41.peg
   MetaNetX MNXR31733

8. succinate dehydrogenase
   FAD + Succinate → FADH2 + Fumarate  (cytosol)

9. fumarate reductase, EC 1.3.99.1
   Fumarate + Menaquinol 8 → Menaquinone 8 + Succinate  (cytosol)
   Genes: 886717.3.3741_24.peg or 886717.3.3742_26.peg
   MetaNetX MNXR26704

10. succinate dehydrogenase (irreversible) (menaquinone8)
   Menaquinone 8 + Succinate → Fumarate + Menaquinol 8  (cytosol)
   Genes: 886717.3.43_29.peg or 886717.3.44_33.peg

11. fumarate reductase, EC 1.3.99.1
   2-Demethylmenaquinol 8 + Fumarate → 2-Demethylmenaquinone 8 + Succinate  (cytosol)
   Genes: 886717.3.3741_24.peg or 886717.3.3742_26.peg
   MetaNetX MNXR69006

12. succinate dehydrogenase (irreversible), EC 1.3.5.2
   Ubiquinone-8 + Succinate → Fumarate + Ubiquinol-8  (cytosol)
   Genes: 886717.3.43_29.peg or 886717.3.44_33.peg
   MetaNetX MNXR69008

13. fumarate reductase, EC 1.3.99.1
   Fumarate + Ubiquinol-8 → Ubiquinone-8 + Succinate  (cytosol)

14. succinyl-CoA synthetase (ADP-forming), EC 6.2.1.5
   ATP + CoA + Succinate ⇌ ADP + phosphate + Succinyl-CoA  (cytosol)
   Genes: 886717.3.49_21.peg or 886717.3.50_20.peg
   MetaNetX MNXR4958

15. succinyl-CoA:enzyme N6-(dihydrolipoyl)lysine S-succinyltransferase, irreversible
   dihydrolipoamide + Succinyl-CoA → S-Succinyldihydrolipoamide + CoA  (cytosol)
   Genes: 886717.3.3250_13.peg or 886717.3.47_11.peg or 886717.3.48_12.peg

16. Fumarase, EC 4.2.1.2
   Fumarate + H2O ⇌ L-malate  (cytosol)
   Genes: 886717.3.2352_34.peg or 886717.3.2353_36.peg or 886717.3.3756_36.peg or 886717.3.3782_35.peg
   Rhea 12463; KEGG R01082; MetaNetX MNXR99705

17. Malate Dehydrogenase, EC 1.1.1.299, 1.1.1.37
   L-malate + NAD+ ⇌ H+ + NADH + Oxaloacetate  (cytosol)
   Genes: 886717.3.4073_38.peg
   Rhea 21435; KEGG R00342; MetaNetX MNXR101439

18. Oxaloacetate synthase, reversible, EC 2.3.3.1, 2.3.3.3, 4.1.3.7
   Citrate + CoA + H+ ⇌ Acetyl-CoA + H2O + Oxaloacetate  (cytosol)
   Genes: 886717.3.42.peg
   MetaNetX MNXR1298

19. phosphoenolpyruvate carboxykinase, EC 4.1.1.49
   ATP + Oxaloacetate → ADP + CO2 + Phosphoenolpyruvate  (cytosol)
   Genes: SEEE1445_RS27830

20. malic enzyme (NAD), EC 1.1.1.38
   L-malate + NAD+ → CO2 + NADH + Pyruvate  (cytosol)
   Genes: SEEE1445_RS35405
   MetaNetX MNXR3470

21. Citrate Lyase, EC 4.1.3.6
   Citrate → Acetate + Oxaloacetate  (cytosol)
   Genes: (SEEE1445_RS44005 or SEEE1445_RS38625) or (SEEE1445_RS44010 or SEEE1445_RS38630) or (SEEE1445_RS44000 or SEEE1445_RS38620)
   Rhea 10763; KEGG R00362; MetaNetX MNXR96731

22. succinate dehyrdogenase, EC 1.3.99.1
   FADH2 + Ubiquinone-8 ⇌ FAD + Ubiquinol-8  (cytosol)
   Genes: ((SEEE1445_RS24170 or SEEE1445_RS41325) and (SEEE1445_RS41320 or SEEE1445_RS24165)) or SEEE1445_RS24155 or SEEE1445_RS24160
   MetaNetX MNXR84240

Subsystem: Citric acid cycle